One subsystem of blankName (saracardoso/Metabolic_Models), a genome-scale metabolic model of Homo sapiens: 572 reactions and 55 genes (part 3 of 4).

280. oxidation of pravastatin to 3-hydroxy pravastatin in hepatocytes, EC 1.14.13.-, 1.14.13.30
   H+ + NADPH + O2 + pravastatin → H2O + NADP+ + 3'-S-hydroxy-pravastatin  (endoplasmic reticulum)
   Genes: CYP3A4 or CYP4F2 or CYP4F3
   Evidence: PMID 9929499, 1680649, 9804052, 11192473 Closed in the default model.

281. 3HPVSitr
   3'-S-hydroxy-pravastatin [endoplasmic reticulum] → 3'-S-hydroxy-pravastatin [cytosol] Closed in the default model.

282. efflux of 3-S-hydroxy-pravastatin into bile
   ATP [cytosol] + H2O [cytosol] + 3'-S-hydroxy-pravastatin [cytosol] → ADP [cytosol] + H+ [cytosol] + Pi [cytosol] + 3'-S-hydroxy-pravastatin [extracellular]
   Genes: ABCC2 or ABCB11 or ABCG2
   Evidence: PMID 16714062, 17177112 Closed in the default model.

283. 3-hydroxy pravastatin exit into portal blood
   3'-S-hydroxy-pravastatin [cytosol] ⇌ 3'-S-hydroxy-pravastatin [extracellular]
   Evidence: PMID 11192473

284. uptake of 3-hydroxy pravastatin by hepatocytes
   HCO3- [cytosol] + 3'-S-hydroxy-pravastatin [extracellular] → HCO3- [extracellular] + 3'-S-hydroxy-pravastatin [cytosol]
   Genes: SLCO1B1 or SLCO2B1
   Evidence: PMID 17177112 Closed in the default model.

285. 3HPVSCOAhc
   ATP + CoA + 3'-S-hydroxy-pravastatin → AMP + PPi + 3'-S-hydroxy-pravastatin-CoA  (cytosol)

286. conversion of 3-hydroxy simvastatin lactone to acid form, EC 3.1.1.2
   H2O + 3'-hydroxy-simvastatin-lactone form → H+ + 3'-hydroxy-simvastatin-acid form  (cytosol)
   Genes: PON3
   Evidence: PMID 1976071, 9321523 Closed in the default model.

287. efflux of 3-hydroxy-simvastatin-acid form into bile
   ATP [cytosol] + H2O [cytosol] + 3'-hydroxy-simvastatin-acid form [cytosol] → ADP [cytosol] + H+ [cytosol] + Pi [cytosol] + 3'-hydroxy-simvastatin-acid form [extracellular] Closed in the default model.

288. acid catalyzed rearrangement of 6-beta-hydroxy-simvastatin to 3-hydroxy simvastatin, EC 1.14.13.-, 1.14.14.1
   6'-beta-hydroxy simvastatin lactone → 3'-hydroxy-simvastatin-lactone form  (endoplasmic reticulum)
   Genes: CYP2D6 or CYP3A5 or CYP2C8 or CYP3A4
   Evidence: PMID 9321523, 9804052, 1976071, 1971563, 15998357, 9217719, 16388406 Closed in the default model.

289. 3HSMVitr
   3'-hydroxy-simvastatin-lactone form [endoplasmic reticulum] → 3'-hydroxy-simvastatin-lactone form [cytosol] Closed in the default model.

290. isomerization of pravastatin to 3-alpha-iso-pravastatin in hepatocytes
   pravastatin → 3-alpha-iso-pravastatin  (cytosol)
   Evidence: PMID 9929499, 1680649, 11192473, 9804052 Closed in the default model.

291. oxidation of acetaminophen to 3-OH-acetaminophen in hepatocytes, EC 1.14.13.-
   H+ + NADPH + O2 + acetaminophen/paracetamol → H2O + NADP+ + 3-hydroxy-acetaminophen  (endoplasmic reticulum)
   Genes: CYP2E1 or CYP2A6
   Evidence: PMID 11095574 Closed in the default model.

292. excretion of 4-beta-OH-gliclazide into bile
   ATP [cytosol] + H2O [cytosol] + 4-beta-OH-gliclazide [cytosol] → ADP [cytosol] + H+ [cytosol] + Pi [cytosol] + 4-beta-OH-gliclazide [extracellular]
   Evidence: PMID 1794262 Closed in the default model.

293. oxidation of gliclazide to 4-beta-OH-gliclazide in hepatocytes
   H+ + NADPH + O2 + Gliclazide → H2O + NADP+ + 4-beta-OH-gliclazide  (endoplasmic reticulum)
   Evidence: PMID 18204476, 1794262, 17517049, 8825191, 3984386 Closed in the default model.

294. 4BHGLZitr
   4-beta-OH-gliclazide [endoplasmic reticulum] → 4-beta-OH-gliclazide [cytosol] Closed in the default model.

295. excretion of 4-beta-OH-gliclazide into hepatic vein
   4-beta-OH-gliclazide [cytosol] → 4-beta-OH-gliclazide [extracellular]
   Evidence: PMID 8825191 Closed in the default model.

296. efflux of 4-OH-midazolam-glucuronide into hepatic vein
   4-OH-midazolam-glucuronide [cytosol] → 4-OH-midazolam-glucuronide [extracellular]
   Evidence: PMID 18256203, 7199324 Closed in the default model.

297. glucuronidation of 4-OH-midazolam in enterocytes
   UDP-glucuronate + 4-OH-midazolam → H+ + UDP + 4-OH-midazolam-glucuronide  (endoplasmic reticulum)
   Genes: UGT2B4 or UGT2B7 or UGT1A4
   Evidence: PMID 8689807, 3196361, 8185679, 18256203, 17998299 Closed in the default model.

298. 4HMDGLUCitr
   4-OH-midazolam-glucuronide [endoplasmic reticulum] → 4-OH-midazolam-glucuronide [cytosol] Closed in the default model.

299. oxidation of midazolam to 4-OH-midazolam in hepatocytes, EC 1.14.13.-, 1.14.14.1
   H+ + NADPH + O2 + Midazolam → H2O + NADP+ + 4-OH-midazolam  (endoplasmic reticulum)
   Genes: CYP3A5 or CYP3A4
   Evidence: PMID 8689807, 3196361, 8185679, 18256203, 17635335 Closed in the default model.

300. 4OHMDZitr
   4-OH-midazolam [endoplasmic reticulum] → 4-OH-midazolam [cytosol] Closed in the default model.

301. efflux of 4-OH-midazolam into hepatic vein
   4-OH-midazolam [cytosol] → 4-OH-midazolam [extracellular]
   Evidence: PMID 18256203, 7199324 Closed in the default model.

302. oxidation of triol metabolite to 3-keto-5,6,-dihydroxy-pravastatin in hepatocytes, EC 1.14.13.-
   H+ + NADPH + O2 + triol metabolite of pravastatin → 2 H2O + NADP+ + 3-keto-5,6,-dihydroxy-pravastatin  (endoplasmic reticulum)
   Genes: CYP3A4
   Evidence: PMID 9929499, 1680649, 9804052, 11192474 Closed in the default model.

303. 56DHPVSitr
   3-keto-5,6,-dihydroxy-pravastatin [endoplasmic reticulum] → 3-keto-5,6,-dihydroxy-pravastatin [cytosol] Closed in the default model.

304. efflux of 3-keto-5,6,-dihydroxy-pravastatin into bile
   ATP [cytosol] + H2O [cytosol] + 3-keto-5,6,-dihydroxy-pravastatin [cytosol] → ADP [cytosol] + H+ [cytosol] + Pi [cytosol] + 3-keto-5,6,-dihydroxy-pravastatin [extracellular]
   Genes: ABCC2 or ABCB11 or ABCG2
   Evidence: PMID 16714062, 17177112 Closed in the default model.

305. exit of 3-keto-5,6,-dihydroxy-pravastatin into hepatic vein
   3-keto-5,6,-dihydroxy-pravastatin [cytosol] → 3-keto-5,6,-dihydroxy-pravastatin [extracellular]
   Evidence: PMID 1680649, 11192473, 9804052, 16714062, 18563955 Closed in the default model.

306. glucuronidation of 5-hydroxy-fluvastatin
   UDP-glucuronate + 5-hydroxy-fluvastatin → H+ + UDP + 5-hydroxy-fluvastatin-glucuronide  (endoplasmic reticulum)
   Evidence: PMID 8104114 Closed in the default model.

307. oxidation of fluvastatin to 5-hydroxy-fluvastatin in hepatocytes, EC 1.14.13.-, 1.14.14.1
   H+ + NADPH + O2 + fluvastatin → H2O + NADP+ + 5-hydroxy-fluvastatin  (endoplasmic reticulum)
   Genes: CYP2D6 or CYP2C9 or CYP2C8 or CYP3A4
   Evidence: PMID 10064574, 11368292, 8104114, 9804052 Closed in the default model.

308. glucuronidation of 6-hydroxy-fluvastatin
   UDP-glucuronate + 5-hydroxy-fluvastatin → H+ + UDP + 6-hydroxy-fluvastatin-glucuronide  (endoplasmic reticulum)
   Evidence: PMID 8104114 Closed in the default model.

309. 5OHFVSitr
   5-hydroxy-fluvastatin [endoplasmic reticulum] → 5-hydroxy-fluvastatin [cytosol] Closed in the default model.

310. efflux of 5-hydroxy-fluvastatin into bile for excretion into faeces
   ATP [cytosol] + H2O [cytosol] + 5-hydroxy-fluvastatin [cytosol] → ADP [cytosol] + H+ [cytosol] + Pi [cytosol] + 5-hydroxy-fluvastatin [extracellular] Closed in the default model.

311. excretion of 6-alpha-OH-gliclazide into bile
   ATP [cytosol] + H2O [cytosol] + 6-alpha-OH-gliclazide [cytosol] → ADP [cytosol] + H+ [cytosol] + Pi [cytosol] + 6-alpha-OH-gliclazide [extracellular]
   Evidence: PMID 1794262 Closed in the default model.

312. oxidation of gliclazide to 6-alpha-OH-gliclazide in hepatocytes
   H+ + NADPH + O2 + Gliclazide → H2O + NADP+ + 6-alpha-OH-gliclazide  (endoplasmic reticulum)
   Evidence: PMID 18204476, 1794262, 17517049, 8825191, 3984386 Closed in the default model.

313. 6AHGLZitr
   6-alpha-OH-gliclazide [endoplasmic reticulum] → 6-alpha-OH-gliclazide [cytosol] Closed in the default model.

314. excretion of 6-alpha-OH-gliclazide into hepatic vein
   6-alpha-OH-gliclazide [cytosol] → 6-alpha-OH-gliclazide [extracellular]
   Evidence: PMID 8825191 Closed in the default model.

315. excretion of 6-beta-OH-gliclazide into bile
   ATP [cytosol] + H2O [cytosol] + 6-beta-OH-gliclazide [cytosol] → ADP [cytosol] + H+ [cytosol] + Pi [cytosol] + 6-beta-OH-gliclazide [extracellular]
   Evidence: PMID 1794262 Closed in the default model.

316. excretion of 6-beta-OH-gliclazide-glucuronide into bile
   ATP [cytosol] + H2O [cytosol] + 6-beta-OH-gliclazide-glucuronide [cytosol] → ADP [cytosol] + H+ [cytosol] + Pi [cytosol] + 6-beta-OH-gliclazide-glucuronide [extracellular]
   Evidence: PMID 1794262 Closed in the default model.

317. glucuronidation of 6-beta-OH-gliclazide-glucuronide in hepatocytes
   UDP-glucuronate + 6-beta-OH-gliclazide → H+ + UDP + 6-beta-OH-gliclazide-glucuronide  (endoplasmic reticulum)
   Evidence: PMID 3984386 Closed in the default model.

318. 6BHGLZGLCitr
   6-beta-OH-gliclazide-glucuronide [endoplasmic reticulum] → 6-beta-OH-gliclazide-glucuronide [cytosol] Closed in the default model.

319. excretion of 6-beta-OH-gliclazide-glucuronide into hepatic vein
   6-beta-OH-gliclazide-glucuronide [cytosol] → 6-beta-OH-gliclazide-glucuronide [extracellular]
   Evidence: PMID 8825191 Closed in the default model.

320. oxidation of gliclazide to 6-beta-OH-gliclazide in hepatocytes, EC 1.14.13.-, 1.14.14.1
   H+ + NADPH + O2 + Gliclazide → H2O + NADP+ + 6-beta-OH-gliclazide  (endoplasmic reticulum)
   Genes: CYP2D6 or CYP2C9 or CYP2C8 or CYP2C19
   Evidence: PMID 18204476, 1794262, 17517049, 8825191, 3984386 Closed in the default model.

321. 6BHGLZitr
   6-beta-OH-gliclazide [endoplasmic reticulum] → 6-beta-OH-gliclazide [cytosol] Closed in the default model.

322. excretion of 6-beta-OH-gliclazide into hepatic vein
   6-beta-OH-gliclazide [cytosol] → 6-beta-OH-gliclazide [extracellular]
   Evidence: PMID 8825191 Closed in the default model.

323. oxidation of 6-exomethylene simvastatin to 6-beta-hydroxy carboxy simvastatin lactone form, EC 1.14.13.-, 1.14.14.1
   NADPH + 2 O2 + 6'-exomethylene-simvastatin-lactone form → H2O2 + NADP+ + 6'-beta-carboxy-simvastatin-lactone form  (endoplasmic reticulum)
   Genes: CYP2D6 or CYP3A5 or CYP2C8 or CYP3A4
   Evidence: PMID 9321523, 9804052, 1976071, 1971563, 15998357, 9217719, 16388406 Closed in the default model.

324. efflux of 6-epipravastatin into bile
   ATP [cytosol] + H2O [cytosol] + 6-epipravastatin [cytosol] → ADP [cytosol] + H+ [cytosol] + Pi [cytosol] + 6-epipravastatin [extracellular]
   Genes: ABCC2 or ABCB11 or ABCG2
   Evidence: PMID 16714062, 17177112 Closed in the default model.

325. uptake of 6-epi-pravastatin by hepatocytes
   HCO3- [cytosol] + 6-epipravastatin [extracellular] → HCO3- [extracellular] + 6-epipravastatin [cytosol]
   Genes: SLCO1B1 or SLCO2B1
   Evidence: PMID 17177112 Closed in the default model.

326. 6-epi-pravastatin exit into portal blood
   6-epipravastatin [cytosol] → 6-epipravastatin [extracellular]
   Evidence: PMID 11192473 Closed in the default model.

327. isomerization of pravastatin to 6-epi-pravastatin in hepatocytes
   pravastatin → 6-epipravastatin  (cytosol)
   Evidence: PMID 9929499, 1680649, 11192473, 9804052 Closed in the default model.

328. oxidation of 6-exomethylene simvastatin to 6-beta-hydroxy methyl simvastatin, EC 1.14.13.-, 1.14.14.1
   H+ + H2O + NADPH + O2 + 6'-exomethylene-simvastatin-lactone form → H2O2 + NADP+ + 6'-beta-hydroxy-methyl-simvastatin-lactone form  (endoplasmic reticulum)
   Genes: CYP2D6 or CYP3A5 or CYP2C8 or CYP3A4
   Evidence: PMID 9321523, 9804052, 1976071, 1971563, 15998357, 9217719, 16388406 Closed in the default model.

329. conversion of 6-beta-hydroxy simvastatin lactone to acid form, EC 3.1.1.2
   H2O + 6'-beta-hydroxy simvastatin lactone → H+ + 6'-beta-hydroxy simvastatin acid  (cytosol)
   Genes: PON3
   Evidence: PMID 1976071, 9321523 Closed in the default model.

330. efflux of 6-beta-hydroxy simvastatin acid into bile
   ATP [cytosol] + H2O [cytosol] + 6'-beta-hydroxy simvastatin acid [cytosol] → ADP [cytosol] + H+ [cytosol] + Pi [cytosol] + 6'-beta-hydroxy simvastatin acid [extracellular] Closed in the default model.

331. oxidation of simvastatin to 6-beta-hydroxy simvastatin, EC 1.14.13.-, 1.14.14.1
   H+ + NADPH + O2 + simvastatin lactone form → H2O + NADP+ + 6'-beta-hydroxy simvastatin lactone  (endoplasmic reticulum)
   Genes: CYP2D6 or CYP3A5 or CYP2C8 or CYP3A4
   Evidence: PMID 9321523, 9804052, 1976071, 1971563, 15998357, 9217719, 16388406 Closed in the default model.

332. 6HSMVitr
   6'-beta-hydroxy simvastatin lactone [endoplasmic reticulum] → 6'-beta-hydroxy simvastatin lactone [cytosol] Closed in the default model.

333. oxidation of simvastatin to 6-exomethylene lactone form, EC 1.14.13.-, 1.14.14.1
   H+ + NADPH + O2 + simvastatin lactone form → 2 H2O + NADP+ + 6'-exomethylene-simvastatin-lactone form  (endoplasmic reticulum)
   Genes: CYP2D6 or CYP3A5 or CYP2C8 or CYP3A4
   Evidence: PMID 9321523, 9804052, 1976071, 1971563, 15998357, 9217719, 16388406 Closed in the default model.

334. oxidation of fluvastatin to 6-hydroxy-fluvastatin in hepatocytes, EC 1.14.13.-
   H+ + NADPH + O2 + fluvastatin → H2O + NADP+ + 6-hydroxy-fluvastatin  (endoplasmic reticulum)
   Genes: CYP2C9
   Evidence: PMID 10064574, 11368292, 8104114, 9804052 Closed in the default model.

335. excretion of 7-alpha-OH-gliclazide into bile
   ATP [cytosol] + H2O [cytosol] + 7-alpha-OH-gliclazide [cytosol] → ADP [cytosol] + H+ [cytosol] + Pi [cytosol] + 7-alpha-OH-gliclazide [extracellular]
   Evidence: PMID 1794262 Closed in the default model.

336. oxidation of gliclazide to 7-alpha-OH-gliclazide in hepatocytes
   H+ + NADPH + O2 + Gliclazide → H2O + NADP+ + 7-alpha-OH-gliclazide  (endoplasmic reticulum)
   Evidence: PMID 18204476, 1794262, 17517049, 8825191, 3984386 Closed in the default model.

337. 7AHGLZitr
   7-alpha-OH-gliclazide [endoplasmic reticulum] → 7-alpha-OH-gliclazide [cytosol] Closed in the default model.

338. excretion of 7-alpha-OH-gliclazide into hepatic vein
   7-alpha-OH-gliclazide [cytosol] → 7-alpha-OH-gliclazide [extracellular]
   Evidence: PMID 8825191 Closed in the default model.

339. excretion of 7-beta-OH-gliclazide into bile
   ATP [cytosol] + H2O [cytosol] + 7-beta-OH-gliclazide [cytosol] → ADP [cytosol] + H+ [cytosol] + Pi [cytosol] + 7-beta-OH-gliclazide [extracellular]
   Evidence: PMID 1794262 Closed in the default model.

340. excretion of 7-beta-OH-gliclazide-glucuronide into bile
   ATP [cytosol] + H2O [cytosol] + 7-beta-OH-gliclazide-glucuronide [cytosol] → ADP [cytosol] + H+ [cytosol] + Pi [cytosol] + 7-beta-OH-gliclazide-glucuronide [extracellular]
   Evidence: PMID 1794262 Closed in the default model.

341. glucuronidation of 7-beta-OH-gliclazide-glucuronide in hepatocytes
   UDP-glucuronate + 7-beta-OH-gliclazide → H+ + UDP + 7-beta-OH-gliclazide-glucuronide  (endoplasmic reticulum)
   Evidence: PMID 3984386 Closed in the default model.

342. 7BHGLZGLCitr
   7-beta-OH-gliclazide-glucuronide [endoplasmic reticulum] → 7-beta-OH-gliclazide-glucuronide [cytosol] Closed in the default model.

343. excretion of 7-beta-OH-gliclazide-glucuronide into hepatic vein
   7-beta-OH-gliclazide-glucuronide [cytosol] → 7-beta-OH-gliclazide-glucuronide [extracellular]
   Evidence: PMID 8825191 Closed in the default model.

344. oxidation of gliclazide to 7-beta-OH-gliclazide in hepatocytes, EC 1.14.13.-, 1.14.14.1
   H+ + NADPH + O2 + Gliclazide → H2O + NADP+ + 7-beta-OH-gliclazide  (endoplasmic reticulum)
   Genes: CYP2C9 or CYP2C8 or CYP2C19
   Evidence: PMID 18204476, 1794262, 17517049, 8825191, 3984386 Closed in the default model.

345. 7BHGLZitr
   7-beta-OH-gliclazide [endoplasmic reticulum] → 7-beta-OH-gliclazide [cytosol] Closed in the default model.

346. excretion of 7-beta-OH-gliclazide into hepatic vein
   7-beta-OH-gliclazide [cytosol] → 7-beta-OH-gliclazide [extracellular]
   Evidence: PMID 8825191 Closed in the default model.

347. efflux of acetaminophen by P-gp from the enterocytes into lumen, EC 3.6.3.44
   ATP [cytosol] + H2O [cytosol] + acetaminophen/paracetamol [cytosol] → ADP [cytosol] + H+ [cytosol] + Pi [cytosol] + acetaminophen/paracetamol [extracellular]
   Genes: ABCB1
   Evidence: PMID 16930294, 20955690 Closed in the default model.

348. uptake of acetaminophen by enterocytes
   acetaminophen/paracetamol [extracellular] → acetaminophen/paracetamol [cytosol]
   Evidence: PMID 8165189, 34689 Closed in the default model.

349. ACMPitr
   acetaminophen/paracetamol [cytosol] → acetaminophen/paracetamol [endoplasmic reticulum] Closed in the default model.

350. glucuronidation of acetaminophen in hepatocytes, EC 2.4.1.17
   UDP-glucuronate + acetaminophen/paracetamol → H+ + UDP + Acetaminophen glucuronide  (endoplasmic reticulum)
   Genes: UGT1A6 or UGT1A9 or UGT1A1
   Evidence: PMID 11714888, 11215692 Closed in the default model.

351. ACMPGLUitr
   Acetaminophen glucuronide [endoplasmic reticulum] → Acetaminophen glucuronide [cytosol] Closed in the default model.

352. efflux of acetaminophen-glucuronide-conjugate from enterocytes into portal blood
   ATP [cytosol] + H2O [cytosol] + Acetaminophen glucuronide [cytosol] → ADP [cytosol] + H+ [cytosol] + Pi [cytosol] + Acetaminophen glucuronide [extracellular]
   Genes: ABCC3 Closed in the default model.

353. uptake of acetaminophen-glucuronide-conjugate by the hepatocytes
   ATP [cytosol] + H2O [cytosol] + Acetaminophen glucuronide [extracellular] → ADP [cytosol] + H+ [cytosol] + Pi [cytosol] + Acetaminophen glucuronide [cytosol]
   Genes: ABCC3 Closed in the default model.

354. NAPQIhr
   H+ + NADPH + O2 + acetaminophen/paracetamol → 2 H2O + NADP+ + NAPQI  (endoplasmic reticulum) Closed in the default model.

355. TMACMPhr
   5 H+ + 6 NADPH + O2 + SAM + NAPQI + PAPS → 5 H2O + 6 NADP+ + SAH + thiomethyl-conjugate-acetaminophen + PAP  (endoplasmic reticulum) Closed in the default model.

356. PAPitr
   PAP [endoplasmic reticulum] → PAP [cytosol] Closed in the default model.

357. glucuronidation of thiomethyl-acetaminophen conjugate in hepatocytes
   UDP-glucuronate + thiomethyl-conjugate-acetaminophen → H+ + UDP + glucuronide-thiomethyl-acetaminophen conjugate  (endoplasmic reticulum)
   Evidence: PMID 1026559 Closed in the default model.

358. formation of thiomethyl-sulphoxide-conjugate of acetaminophen in hepatocytes
   H+ + NADPH + O2 + thiomethyl-conjugate-acetaminophen → H2O + NADP+ + thiomethyl-sulphoxide-conjugate-acetaminophen  (endoplasmic reticulum)
   Evidence: PMID 11215692 Closed in the default model.

359. glucuronidation of thiomethyl-sulphoxide-conjugate of acetaminophen in hepatocytes
   UDP-glucuronate + thiomethyl-sulphoxide-conjugate-acetaminophen → H+ + UDP + thiomethyl-sulphoxide-acetaminophen-glucuronide  (endoplasmic reticulum)
   Evidence: PMID 1026559 Closed in the default model.

360. THSACMPitr
   thiomethyl-sulphoxide-conjugate-acetaminophen [endoplasmic reticulum] → thiomethyl-sulphoxide-conjugate-acetaminophen [cytosol] Closed in the default model.

361. TMACMPitr
   thiomethyl-conjugate-acetaminophen [endoplasmic reticulum] → thiomethyl-conjugate-acetaminophen [cytosol] Closed in the default model.

362. uptake of acetaminophen by the hepatocytes
   ATP [cytosol] + H2O [cytosol] + acetaminophen/paracetamol [extracellular] → ADP [cytosol] + H+ [cytosol] + Pi [cytosol] + acetaminophen/paracetamol [cytosol]
   Genes: ABCC3 Closed in the default model.

363. uptake of acetaminophen-glutathione-conjugate into the enterocytes
   acetaminophen-glutathione-conjugate [extracellular] → acetaminophen-glutathione-conjugate [cytosol]
   Evidence: PMID 533560 Closed in the default model.

364. efflux of acetaminophen-glutathione-conjugate from enterocytes into portal blood
   ATP [cytosol] + H2O [cytosol] + acetaminophen-glutathione-conjugate [cytosol] → ADP [cytosol] + H+ [cytosol] + Pi [cytosol] + acetaminophen-glutathione-conjugate [extracellular]
   Genes: ABCC3 Closed in the default model.

365. uptake of acetaminophen-glutathione-conjugate by the hepatocytes
   ATP [cytosol] + H2O [cytosol] + acetaminophen-glutathione-conjugate [extracellular] → ADP [cytosol] + H+ [cytosol] + Pi [cytosol] + acetaminophen-glutathione-conjugate [cytosol]
   Genes: ABCC3 Closed in the default model.

366. ACMPGLUTitr
   acetaminophen-glutathione-conjugate [cytosol] → acetaminophen-glutathione-conjugate [endoplasmic reticulum] Closed in the default model.

367. ACMPGLUTTRsc
   acetaminophen-glutathione-conjugate → glutamate + cysteine-conjugate-acetaminophen + glycine  (endoplasmic reticulum) Closed in the default model.

368. GLYitr
   glycine [endoplasmic reticulum] → glycine [cytosol] Closed in the default model.

369. CYSACMPitr
   cysteine-conjugate-acetaminophen [endoplasmic reticulum] → cysteine-conjugate-acetaminophen [cytosol] Closed in the default model.

370. acetylation of cysteine-conjugate-acetaminophen in hepatocytes
   acetyl-CoA + cysteine-conjugate-acetaminophen → CoA + H+ + acetaminophen-mercapturate-conjugate/N-acetyl-cysteine-acetaminophen  (cytosol)
   Evidence: PMID 11215692 Closed in the default model.

371. efflux of acetaminophen-mercapturate-conjugate from enterocytes into portal blood
   ATP [cytosol] + H2O [cytosol] + acetaminophen-mercapturate-conjugate/N-acetyl-cysteine-acetaminophen [cytosol] → ADP [cytosol] + H+ [cytosol] + Pi [cytosol] + acetaminophen-mercapturate-conjugate/N-acetyl-cysteine-acetaminophen [extracellular]
   Genes: ABCC3 Closed in the default model.

372. uptake of acetaminophen-mercapturate-conjugate by the hepatocytes
   ATP [cytosol] + H2O [cytosol] + acetaminophen-mercapturate-conjugate/N-acetyl-cysteine-acetaminophen [extracellular] → ADP [cytosol] + H+ [cytosol] + Pi [cytosol] + acetaminophen-mercapturate-conjugate/N-acetyl-cysteine-acetaminophen [cytosol]
   Genes: ABCC3 Closed in the default model.

373. efflux of cysteine-conjugate-acetaminophen into hepatic vein
   ATP [cytosol] + H2O [cytosol] + cysteine-conjugate-acetaminophen [cytosol] → ADP [cytosol] + H+ [cytosol] + Pi [cytosol] + cysteine-conjugate-acetaminophen [extracellular]
   Evidence: PMID 1026559, 11215692 Closed in the default model.

374. alternative pathway for formation of AM19 from AM1 in hepatocytes, EC 1.14.13.-, 1.14.14.1
   H+ + NADPH + O2 + AM1 (cyclosporine) → H2O + NADP+ + AM19 (cyclosporine)  (endoplasmic reticulum)
   Genes: CYP3A5 or CYP3A4
   Evidence: PMID 8595701 Closed in the default model.

375. AM19CSitr
   AM19 (cyclosporine) [endoplasmic reticulum] → AM19 (cyclosporine) [cytosol] Closed in the default model.

376. efflux of AM19-cyclosporine into bile
   ATP [cytosol] + H2O [cytosol] + AM19 (cyclosporine) [cytosol] → ADP [cytosol] + H+ [cytosol] + Pi [cytosol] + AM19 (cyclosporine) [extracellular]
   Evidence: PMID 8361996, 8595701, 3276417, 1788988 Closed in the default model.

377. efflux of AM19-cyclosporine into hepatic vein
   AM19 (cyclosporine) [cytosol] → AM19 (cyclosporine) [extracellular]
   Evidence: PMID 8361996, 8595701, 3276417, 1788988 Closed in the default model.

378. oxidation of AM9 to AM19 (cyclosporine) in hepatocytes
   H+ + NADPH + O2 + AM9 (cyclosporine) → H2O + NADP+ + AM19 (cyclosporine)  (endoplasmic reticulum)
   Evidence: PMID 8361996, 2568911, 10503812 Closed in the default model.

379. demethylation of AM1A to AM1A4N in hepatocytes
   H+ + SAH + AM1A (cyclosporine) → SAM + AM1A4N (cyclosporine)  (cytosol)
   Evidence: PMID 8361996, 2568911, 10503812 Closed in the default model.

380. efflux of AM1A4N-cyclosporine into bile
   ATP [cytosol] + H2O [cytosol] + AM1A4N (cyclosporine) [cytosol] → ADP [cytosol] + H+ [cytosol] + Pi [cytosol] + AM1A4N (cyclosporine) [extracellular]
   Evidence: PMID 1788988, 8361996, 8595701, 3276417 Closed in the default model.

381. oxidation of AM1c to AM1Ac in hepatocytes (alternative mechanism)
   O2 + AM1c (cyclosporine) → H+ + H2O + AM1Ac (cyclosporine)  (endoplasmic reticulum)
   Evidence: PMID 8595701, 8361996 Closed in the default model.

382. formation of AM1A-cyclosporine in hepatocytes
   NADPH + O2 + AM1AL (cyclosporine) → H2O + NADP+ + AM1A (cyclosporine)  (endoplasmic reticulum)
   Evidence: PMID 8361996, 2568911, 10503812 Closed in the default model.

383. AM1ACSitr
   AM1A (cyclosporine) [endoplasmic reticulum] → AM1A (cyclosporine) [cytosol] Closed in the default model.

384. efflux of AM1A-cyclosporine into bile
   ATP [cytosol] + H2O [cytosol] + AM1A (cyclosporine) [cytosol] → ADP [cytosol] + H+ [cytosol] + Pi [cytosol] + AM1A (cyclosporine) [extracellular]
   Evidence: PMID 8361996, 8595701, 3276417, 1788988 Closed in the default model.

385. efflux of AM1A (cyclosporine) into portal blood
   AM1A (cyclosporine) [cytosol] → AM1A (cyclosporine) [extracellular]
   Evidence: PMID 8849485, 1389941, 8361996, 8595701 Closed in the default model.

386. formation of AM1AL-cyclosporine in hepatocytes
   NADP+ + AM1 (cyclosporine) → H+ + NADPH + AM1AL (cyclosporine)  (cytosol)
   Evidence: PMID 8361996, 2568911, 10503812 Closed in the default model.

387. efflux of AM1AL-cyclosporine into bile
   ATP [cytosol] + H2O [cytosol] + AM1AL (cyclosporine) [cytosol] → ADP [cytosol] + H+ [cytosol] + Pi [cytosol] + AM1AL (cyclosporine) [extracellular]
   Evidence: PMID 1788988, 8361996, 8595701, 3276417 Closed in the default model.

388. efflux of AM1AL (cyclosporine) into portal blood
   AM1AL (cyclosporine) [cytosol] → AM1AL (cyclosporine) [extracellular]
   Evidence: PMID 8849485, 1389941, 8361996, 8595701 Closed in the default model.

389. AM1ALCSitr
   AM1AL (cyclosporine) [cytosol] → AM1AL (cyclosporine) [endoplasmic reticulum] Closed in the default model.

390. demethylation of AM1c9 to AM1c4N9 in hepatocytes (alternative mechanism)
   H+ + SAH + AM1c9 (cyclosporine) → SAM + AM1c4N9 (cyclosporine)  (cytosol)
   Evidence: PMID 8595701, 8361996 Closed in the default model.

391. efflux of AM1c4N9-cyclosporine into bile
   ATP [cytosol] + H2O [cytosol] + AM1c4N9 (cyclosporine) [cytosol] → ADP [cytosol] + H+ [cytosol] + Pi [cytosol] + AM1c4N9 (cyclosporine) [extracellular]
   Evidence: PMID 1788988, 8361996, 8595701, 3276417 Closed in the default model.

392. oxidation of AM1c to AM1c9 in hepatocytes (alternative mechanism)
   H+ + NADPH + O2 + AM1c (cyclosporine) → H2O + NADP+ + AM1c9 (cyclosporine)  (endoplasmic reticulum)
   Evidence: PMID 8595701, 8361996 Closed in the default model.

393. AM1C9CSitr
   AM1c9 (cyclosporine) [endoplasmic reticulum] → AM1c9 (cyclosporine) [cytosol] Closed in the default model.

394. efflux of AM1c9-cyclosporine into bile
   ATP [cytosol] + H2O [cytosol] + AM1c9 (cyclosporine) [cytosol] → ADP [cytosol] + H+ [cytosol] + Pi [cytosol] + AM1c9 (cyclosporine) [extracellular]
   Evidence: PMID 8361996, 8595701, 3276417, 1788988 Closed in the default model.

395. efflux of AM1c9-cyclosporine into hepatic vein
   AM1c9 (cyclosporine) [cytosol] → AM1c9 (cyclosporine) [extracellular]
   Evidence: PMID 8361996, 8595701, 3276417, 1788988 Closed in the default model.

396. oxidation of cyclosporine to AM1c in hepatocytes
   H+ + NADPH + O2 + cyclosporine → H2O + NADP+ + AM1c (cyclosporine)  (endoplasmic reticulum)
   Evidence: PMID 8361996, 2568911, 10503812 Closed in the default model.

397. glucuronidation of AM1c in hepatocytes
   UDP-glucuronate + AM1c (cyclosporine) → H+ + UDP + AM1c-glucuronide (cyclosporine)  (endoplasmic reticulum)
   Evidence: PMID 8361996 Closed in the default model.

398. AM1CCSitr
   AM1c (cyclosporine) [endoplasmic reticulum] → AM1c (cyclosporine) [cytosol] Closed in the default model.

399. efflux of AM1c-cyclosporine into bile
   ATP [cytosol] + H2O [cytosol] + AM1c (cyclosporine) [cytosol] → ADP [cytosol] + H+ [cytosol] + Pi [cytosol] + AM1c (cyclosporine) [extracellular]
   Evidence: PMID 8361996, 8595701, 3276417, 1788988 Closed in the default model.

400. efflux of AM1c-cyclosporine into hepatic vein
   AM1c (cyclosporine) [cytosol] → AM1c (cyclosporine) [extracellular]
   Evidence: PMID 8361996, 8595701, 3276417, 1788988 Closed in the default model.

401. oxidation of cyclosporine to AM1 in hepatocytes, EC 1.14.13.-, 1.14.14.1
   H+ + NADPH + O2 + cyclosporine → H2O + NADP+ + AM1 (cyclosporine)  (endoplasmic reticulum)
   Genes: CYP3A5 or CYP3A4
   Evidence: PMID 8361996, 2568911, 10503812 Closed in the default model.

402. AM1CSAitr
   AM1 (cyclosporine) [endoplasmic reticulum] → AM1 (cyclosporine) [cytosol] Closed in the default model.

403. efflux of AM1 (cyclosporine) into portal blood
   AM1 (cyclosporine) [cytosol] → AM1 (cyclosporine) [extracellular]
   Evidence: PMID 8849485, 1389941, 8361996, 8595701 Closed in the default model.

404. efflux of AM1-cyclosporine into bile
   ATP [cytosol] + H2O [cytosol] + AM1 (cyclosporine) [cytosol] → ADP [cytosol] + H+ [cytosol] + Pi [cytosol] + AM1 (cyclosporine) [extracellular]
   Evidence: PMID 8361996, 8595701, 3276417, 1788988 Closed in the default model.

405. demethylation of AM9 to AM4N9 in hepatocytes
   H+ + SAH + AM9 (cyclosporine) → SAM + AM4N9 (cyclosporine)  (cytosol)
   Evidence: PMID 8361996, 2568911, 10503812 Closed in the default model.

406. efflux of AM4N9-cyclosporine into hepatic vein
   AM4N9 (cyclosporine) [cytosol] → AM4N9 (cyclosporine) [extracellular]
   Evidence: PMID 8361996, 8595701, 3276417, 1788988 Closed in the default model.

407. efflux of AM4N9-cyclosporine into bile
   ATP [cytosol] + H2O [cytosol] + AM4N9 (cyclosporine) [cytosol] → ADP [cytosol] + H+ [cytosol] + Pi [cytosol] + AM4N9 (cyclosporine) [extracellular]
   Evidence: PMID 8361996, 8595701, 3276417, 1788988 Closed in the default model.

408. oxidation of AM4N to AM4N9 in hepatocytes
   H+ + NADPH + O2 + AM4N (cyclosporine) → H2O + NADP+ + AM4N9 (cyclosporine)  (endoplasmic reticulum)
   Evidence: PMID 8361996, 2568911, 10503812 Closed in the default model.

409. AM4N9CSitr
   AM4N9 (cyclosporine) [endoplasmic reticulum] → AM4N9 (cyclosporine) [cytosol] Closed in the default model.

410. demethylation of cyclosporine to AM4N in hepatocytes
   H+ + SAH + cyclosporine → SAM + AM4N (cyclosporine)  (cytosol)
   Evidence: PMID 8361996, 2568911, 10503812 Closed in the default model.

411. efflux of AM4N-cyclosporine into bile
   ATP [cytosol] + H2O [cytosol] + AM4N (cyclosporine) [cytosol] → ADP [cytosol] + H+ [cytosol] + Pi [cytosol] + AM4N (cyclosporine) [extracellular]
   Evidence: PMID 8361996, 8595701, 3276417, 1788988 Closed in the default model.

412. efflux of AM4N (cyclosporine) into portal blood
   AM4N (cyclosporine) [cytosol] → AM4N (cyclosporine) [extracellular]
   Evidence: PMID 8849485, 1389941, 8361996, 8595701 Closed in the default model.

413. AM4NCSitr
   AM4N (cyclosporine) [cytosol] → AM4N (cyclosporine) [endoplasmic reticulum] Closed in the default model.

414. oxidation of cyclosporine to AM9 in hepatocytes, EC 1.14.13.-, 1.14.14.1
   H+ + NADPH + O2 + cyclosporine → H2O + NADP+ + AM9 (cyclosporine)  (endoplasmic reticulum)
   Genes: CYP3A5 or CYP3A4
   Evidence: PMID 8361996, 2568911, 10503812 Closed in the default model.

415. AM9CSAitr
   AM9 (cyclosporine) [endoplasmic reticulum] → AM9 (cyclosporine) [cytosol] Closed in the default model.

416. efflux of AM9-cyclosporine into bile
   ATP [cytosol] + H2O [cytosol] + AM9 (cyclosporine) [cytosol] → ADP [cytosol] + H+ [cytosol] + Pi [cytosol] + AM9 (cyclosporine) [extracellular]
   Evidence: PMID 8361996, 8595701, 3276417, 1788988 Closed in the default model.

417. efflux of AM9 (cyclosporine) into portal blood
   AM9 (cyclosporine) [cytosol] → AM9 (cyclosporine) [extracellular]
   Evidence: PMID 8849485, 1389941, 8361996, 8595701 Closed in the default model.

418. excretion of carboxy-gliclazide into bile
   ATP [cytosol] + H2O [cytosol] + carboxy-gliclazide [cytosol] → ADP [cytosol] + H+ [cytosol] + Pi [cytosol] + carboxy-gliclazide [extracellular]
   Evidence: PMID 1794262 Closed in the default model.

419. oxidation of methyl-hydroxy-gliclazide to carboxy-gliclazide in hepatocytes
   O2 + Methyl-hydroxy-gliclazide → H+ + H2O + carboxy-gliclazide  (endoplasmic reticulum)
   Evidence: PMID 18204476, 1794262, 17517049, 8825191, 3984386 Closed in the default model.

420. CRGLZitr
   carboxy-gliclazide [endoplasmic reticulum] → carboxy-gliclazide [cytosol] Closed in the default model.

421. excretion of carboxy-gliclazide into hepatic vein
   carboxy-gliclazide [cytosol] → carboxy-gliclazide [extracellular]
   Evidence: PMID 8825191 Closed in the default model.

422. hydroxylation of cerivastatin-M1 to M24 in hepatocytes, EC 1.14.14.1, 1.14.13.-
   H+ + NADPH + O2 + cerivastatin-M1 → H2O + NADP+ + cerivastatin-M24  (endoplasmic reticulum)
   Genes: CYP2C8 or CYP3A4
   Evidence: PMID 10976657, 12433802, 9172950, 10976657, 20739906, 9804052, 11129127 Closed in the default model.

423. CRVSM24itr
   cerivastatin-M24 [endoplasmic reticulum] → cerivastatin-M24 [cytosol] Closed in the default model.

Subsystem: Drug metabolism